Pathway: Biosynthesis of amino acids - Thermatribacter velox
KEGG pathway tvx01230
Organism: Thermatribacter velox (Prokaryotes > Bacteria > Atribacterota > Thermatribacter)
Genes are placed on KEGG's reference pathway by orthology. The organism may not use every step.
Only part of this genome's gene assignments is listed here.
Class: Pathway map

[Valine/isoleucine biosynthesis, pyruvate => valine / 2-oxobutanoate => isoleucine (module M00019, complete in this genome)]
(1) Pyruvate => (S)-2-Acetolactate. (S)-2-Acetolactate + CO2 <=> 2 Pyruvate (R00226, EC 2.2.1.6). Catalysed by acetolactate synthase I/II/III large subunit: ilvB (QBE54_10010); acetolactate synthase I/III small subunit: ilvN (QBE54_10015).
(2) (S)-2-Acetolactate <=> 3-Hydroxy-3-methyl-2-oxobutanoic acid (R05071, EC 1.1.1.86). Catalysed by ketol-acid reductoisomerase: ilvC (QBE54_10020).
(3) 3-Hydroxy-3-methyl-2-oxobutanoic acid => (R)-2,3-Dihydroxy-3-methylbutanoate. (R)-2,3-Dihydroxy-3-methylbutanoate + NADP+ <=> 3-Hydroxy-3-methyl-2-oxobutanoic acid + NADPH + H+ (R04440, EC 1.1.1.86). Catalysed by ketol-acid reductoisomerase: ilvC.
  Alternative to steps 2-3: (S)-2-Acetolactate => (R)-2,3-Dihydroxy-3-methylbutanoate. (R)-2,3-Dihydroxy-3-methylbutanoate + NADP+ <=> (S)-2-Acetolactate + NADPH + H+ (R04439, EC 1.1.1.86). Catalysed by ketol-acid reductoisomerase: ilvC.
(4) (R)-2,3-Dihydroxy-3-methylbutanoate => 3-Methyl-2-oxobutanoic acid. (R)-2,3-Dihydroxy-3-methylbutanoate <=> 3-Methyl-2-oxobutanoic acid + H2O (R04441, EC 4.2.1.9). Catalysed by dihydroxy-acid dehydratase: ilvD (QBE54_10005).
(5) 3-Methyl-2-oxobutanoic acid <=> L-Valine. L-Valine + 2-Oxoglutarate <=> 3-Methyl-2-oxobutanoic acid + L-Glutamate (R01214, EC 2.6.1.42). Catalysed by branched-chain amino acid aminotransferase: ilvE (QBE54_08615).
(6) New starting compound: 2-Oxobutanoate => (S)-2-Aceto-2-hydroxybutanoate. Pyruvate + 2-Oxobutanoate <=> (S)-2-Aceto-2-hydroxybutanoate + CO2 (R08648, EC 2.2.1.6). Catalysed by acetolactate synthase I/II/III large subunit: ilvB; acetolactate synthase I/III small subunit: ilvN.
(7) (S)-2-Aceto-2-hydroxybutanoate <=> (R)-3-Hydroxy-3-methyl-2-oxopentanoate (R05069, EC 1.1.1.86). Catalysed by ketol-acid reductoisomerase: ilvC.
(8) (R)-3-Hydroxy-3-methyl-2-oxopentanoate => (R)-2,3-Dihydroxy-3-methylpentanoate. (R)-2,3-Dihydroxy-3-methylpentanoate + NADP+ <=> (R)-3-Hydroxy-3-methyl-2-oxopentanoate + NADPH + H+ (R05068, EC 1.1.1.86). Catalysed by ketol-acid reductoisomerase: ilvC.
(9) (R)-2,3-Dihydroxy-3-methylpentanoate => (S)-3-Methyl-2-oxopentanoic acid. (R)-2,3-Dihydroxy-3-methylpentanoate <=> (S)-3-Methyl-2-oxopentanoic acid + H2O (R05070, EC 4.2.1.9). Catalysed by dihydroxy-acid dehydratase: ilvD.
(10) (S)-3-Methyl-2-oxopentanoic acid <=> L-Isoleucine. L-Isoleucine + 2-Oxoglutarate <=> (S)-3-Methyl-2-oxopentanoic acid + L-Glutamate (R02199, EC 2.6.1.42). Catalysed by branched-chain amino acid aminotransferase: ilvE.

[Histidine biosynthesis, PRPP => histidine (module M00026, complete in this genome)]
(1) 5-Phospho-alpha-D-ribose 1-diphosphate => 1-(5-Phospho-D-ribosyl)-ATP. 1-(5-Phospho-D-ribosyl)-ATP + Diphosphate <=> ATP + 5-Phospho-alpha-D-ribose 1-diphosphate (R01071, EC 2.4.2.17). Catalysed by ATP phosphoribosyltransferase: hisG (QBE54_11130); ATP phosphoribosyltransferase regulatory subunit: hisZ (QBE54_11125).
(2) 1-(5-Phospho-D-ribosyl)-ATP => Phosphoribosyl-AMP. 1-(5-Phospho-D-ribosyl)-ATP + H2O <=> Phosphoribosyl-AMP + Diphosphate (R04035, EC 3.6.1.31). Catalysed by phosphoribosyl-AMP cyclohydrolase / phosphoribosyl-ATP pyrophosphohydrolase: hisIE (QBE54_03730).
(3) Phosphoribosyl-AMP => 5-(5-Phospho-D-ribosylaminoformimino)-1-(5-phosphoribosyl)-imidazole-4-carboxamide. Phosphoribosyl-AMP + H2O <=> 5-(5-Phospho-D-ribosylaminoformimino)-1-(5-phosphoribosyl)-imidazole-4-carboxamide (R04037, EC 3.5.4.19). Catalysed by phosphoribosyl-AMP cyclohydrolase / phosphoribosyl-ATP pyrophosphohydrolase: hisIE.
(4) 5-(5-Phospho-D-ribosylaminoformimino)-1-(5-phosphoribosyl)-imidazole-4-carboxamide <=> N-(5'-Phospho-D-1'-ribulosylformimino)-5-amino-1-(5''-phospho-D-ribosyl)-4-imidazolecarboxamide (R04640, EC 5.3.1.16). Catalysed by phosphoribosylformimino-5-aminoimidazole carboxamide ribotide isomerase: hisA (QBE54_03740).
(5) N-(5'-Phospho-D-1'-ribulosylformimino)-5-amino-1-(5''-phospho-D-ribosyl)-4-imidazolecarboxamide => D-erythro-1-(Imidazol-4-yl)glycerol 3-phosphate. N-(5'-Phospho-D-1'-ribulosylformimino)-5-amino-1-(5''-phospho-D-ribosyl)-4-imidazolecarboxamide + L-Glutamine <=> D-erythro-1-(Imidazol-4-yl)glycerol 3-phosphate + 1-(5'-Phosphoribosyl)-5-amino-4-imidazolecarboxamide + L-Glutamate (R04558, EC 4.3.2.10). Catalysed by imidazole glycerol-phosphate synthase subunit HisF: hisF (QBE54_03735); imidazole glycerol-phosphate synthase subunit HisH: hisH (QBE54_03745).
(6) D-erythro-1-(Imidazol-4-yl)glycerol 3-phosphate => 3-(Imidazol-4-yl)-2-oxopropyl phosphate. D-erythro-1-(Imidazol-4-yl)glycerol 3-phosphate <=> 3-(Imidazol-4-yl)-2-oxopropyl phosphate + H2O (R03457, EC 4.2.1.19). Catalysed by imidazoleglycerol-phosphate dehydratase: hisB (QBE54_03750).
(7) 3-(Imidazol-4-yl)-2-oxopropyl phosphate => L-Histidinol phosphate. L-Histidinol phosphate + 2-Oxoglutarate <=> 3-(Imidazol-4-yl)-2-oxopropyl phosphate + L-Glutamate (R03243, EC 2.6.1.9). Catalysed by histidinol-phosphate aminotransferase: hisC (QBE54_05945).
(8) L-Histidinol phosphate => L-Histidinol. Reaction R03013.
(9) L-Histidinol => L-Histidinal. L-Histidinol + NAD+ <=> L-Histidinal + NADH + H+ (R03012, EC 1.1.1.23). Catalysed by histidinol dehydrogenase: hisD (QBE54_11135).
(10) L-Histidinal => L-Histidine. L-Histidinal + H2O + NAD+ <=> L-Histidine + NADH + H+ (R01163, EC 1.1.1.23). Catalysed by histidinol dehydrogenase: hisD.

[Lysine biosynthesis, DAP aminotransferase pathway, aspartate => lysine (module M00527, complete in this genome)]
(1) L-Aspartate => 4-Phospho-L-aspartate. Reaction R00480.
(2) 4-Phospho-L-aspartate => L-Aspartate 4-semialdehyde. L-Aspartate 4-semialdehyde + Orthophosphate + NADP+ <=> 4-Phospho-L-aspartate + NADPH + H+ (R02291, EC 1.2.1.11). Catalysed by aspartate-semialdehyde dehydrogenase: QBE54_05975.
(3) L-Aspartate 4-semialdehyde => (2S,4S)-4-Hydroxy-2,3,4,5-tetrahydrodipicolinate. Reaction R10147.
(4) (2S,4S)-4-Hydroxy-2,3,4,5-tetrahydrodipicolinate => 2,3,4,5-Tetrahydrodipicolinate. 2,3,4,5-Tetrahydrodipicolinate + NAD+ + H2O <=> (2S,4S)-4-Hydroxy-2,3,4,5-tetrahydrodipicolinate + NADH + H+ (R04198, EC 1.17.1.8). Catalysed by 4-hydroxy-tetrahydrodipicolinate reductase: dapB (QBE54_04430). Alternatively: 2,3,4,5-Tetrahydrodipicolinate + NADP+ + H2O <=> (2S,4S)-4-Hydroxy-2,3,4,5-tetrahydrodipicolinate + NADPH + H+ (R04199, EC 1.17.1.8). Catalysed by 4-hydroxy-tetrahydrodipicolinate reductase: dapB.
(5) 2,3,4,5-Tetrahydrodipicolinate => LL-2,6-Diaminoheptanedioate. Reaction R07613.
(6) LL-2,6-Diaminoheptanedioate <=> meso-2,6-Diaminoheptanedioate (R02735, EC 5.1.1.7). Catalysed by diaminopimelate epimerase: dapF (QBE54_04435).
(7) meso-2,6-Diaminoheptanedioate => L-Lysine. meso-2,6-Diaminoheptanedioate <=> L-Lysine + CO2 (R00451, EC 4.1.1.20). Catalysed by diaminopimelate decarboxylase: lysA (QBE54_04425).

[Shikimate pathway, phosphoenolpyruvate + erythrose-4P => chorismate (module M00022, complete in this genome)]
(1) Phosphoenolpyruvate + D-Erythrose 4-phosphate => 2-Dehydro-3-deoxy-D-arabino-heptonate 7-phosphate. Phosphoenolpyruvate + D-Erythrose 4-phosphate + H2O <=> 2-Dehydro-3-deoxy-D-arabino-heptonate 7-phosphate + Orthophosphate (R01826, EC 2.5.1.54). Catalysed by 3-deoxy-7-phosphoheptulonate synthase: aroF (QBE54_02470), aroF (QBE54_03310).
(2) 2-Dehydro-3-deoxy-D-arabino-heptonate 7-phosphate => 3-Dehydroquinate. 2-Dehydro-3-deoxy-D-arabino-heptonate 7-phosphate <=> 3-Dehydroquinate + Orthophosphate (R03083, EC 4.2.3.4). Catalysed by 3-dehydroquinate synthase: aroB (QBE54_07005).
(3) 3-Dehydroquinate => 3-Dehydroshikimate. 3-Dehydroquinate <=> 3-Dehydroshikimate + H2O (R03084, EC 4.2.1.10). Catalysed by 3-dehydroquinate dehydratase II: aroQ (QBE54_07000).
(4) 3-Dehydroshikimate => Shikimate. Reaction R02413.
(5) Shikimate => Shikimate 3-phosphate. Reaction R02412.
(6) Shikimate 3-phosphate => 5-O-(1-Carboxyvinyl)-3-phosphoshikimate. Phosphoenolpyruvate + Shikimate 3-phosphate <=> Orthophosphate + 5-O-(1-Carboxyvinyl)-3-phosphoshikimate (R03460, EC 2.5.1.19). Catalysed by 3-phosphoshikimate 1-carboxyvinyltransferase: aroA (QBE54_06870).
(7) 5-O-(1-Carboxyvinyl)-3-phosphoshikimate => Chorismate. 5-O-(1-Carboxyvinyl)-3-phosphoshikimate <=> Chorismate + Orthophosphate (R01714, EC 4.2.3.5). Catalysed by chorismate synthase: aroC (QBE54_03325).

[Pentose phosphate pathway, non-oxidative phase, fructose-6P => ribose-5P (module M00007, complete in this genome)]
(1) D-Fructose 6-phosphate + D-Glyceraldehyde 3-phosphate <=> D-Erythrose 4-phosphate + D-Xylulose 5-phosphate (R01067, EC 2.2.1.1). Catalysed by transketolase: QBE54_03845.
(2) D-Erythrose 4-phosphate + D-Fructose 6-phosphate <=> Sedoheptulose 7-phosphate + D-Glyceraldehyde 3-phosphate. Sedoheptulose 7-phosphate + D-Glyceraldehyde 3-phosphate <=> D-Erythrose 4-phosphate + D-Fructose 6-phosphate (R08575, EC 2.2.1.2). Catalysed by transaldolase: fsa (QBE54_00190).
(3) Sedoheptulose 7-phosphate + D-Glyceraldehyde 3-phosphate <=> D-Ribose 5-phosphate + D-Xylulose 5-phosphate (R01641, EC 2.2.1.1). Catalysed by transketolase: QBE54_03845.
(4) D-Xylulose 5-phosphate <=> D-Ribulose 5-phosphate. D-Ribulose 5-phosphate <=> D-Xylulose 5-phosphate (R01529, EC 5.1.3.1). Catalysed by ribulose-phosphate 3-epimerase: rpe (QBE54_06200), rpe (QBE54_07290), rpe (QBE54_09220).
(5) D-Ribulose 5-phosphate <=> D-Ribose 5-phosphate. D-Ribose 5-phosphate <=> D-Ribulose 5-phosphate (R01056, EC 5.3.1.6). Catalysed by ribose 5-phosphate isomerase B: rpiB (QBE54_04555), rpiB (QBE54_09265), rpiB (QBE54_10395), rpiB (QBE54_10675).

[Ornithine biosynthesis, glutamate => ornithine (module M00028, complete in this genome)]
(1) L-Glutamate => N-Acetyl-L-glutamate. Acetyl-CoA + L-Glutamate <=> CoA + N-Acetyl-L-glutamate (R00259, EC 2.3.1.1). Catalysed by glutamate N-acetyltransferase / amino-acid N-acetyltransferase: argJ (QBE54_04460).
(2) N-Acetyl-L-glutamate => N-Acetyl-L-glutamate 5-phosphate. ATP + N-Acetyl-L-glutamate <=> ADP + N-Acetyl-L-glutamate 5-phosphate (R02649, EC 2.7.2.8). Catalysed by acetylglutamate kinase: argB (QBE54_04465).
(3) N-Acetyl-L-glutamate 5-phosphate => N-Acetyl-L-glutamate 5-semialdehyde. N-Acetyl-L-glutamate 5-semialdehyde + Orthophosphate + NADP+ <=> N-Acetyl-L-glutamate 5-phosphate + NADPH + H+ (R03443, EC 1.2.1.38). Catalysed by N-acetyl-gamma-glutamyl-phosphate reductase: argC (QBE54_04455).
(4) N-Acetyl-L-glutamate 5-semialdehyde => N-Acetylornithine. Reaction R02283.
(5) N-Acetylornithine => L-Ornithine. N-Acetylornithine + L-Glutamate <=> L-Ornithine + N-Acetyl-L-glutamate (R02282, EC 2.3.1.35). Catalysed by glutamate N-acetyltransferase / amino-acid N-acetyltransferase: argJ.

[Glycolysis, core module involving three-carbon compounds (module M00002, complete in this genome)]
(1) Glycerone phosphate <=> D-Glyceraldehyde 3-phosphate. D-Glyceraldehyde 3-phosphate <=> Glycerone phosphate (R01015, EC 5.3.1.1). Catalysed by triosephosphate isomerase (TIM): tpiA (QBE54_06580).
(2) D-Glyceraldehyde 3-phosphate <=> 3-Phospho-D-glyceroyl phosphate. D-Glyceraldehyde 3-phosphate + Orthophosphate + NAD+ <=> 3-Phospho-D-glyceroyl phosphate + NADH + H+ (R01061, EC 1.2.1.12). Catalysed by glyceraldehyde 3-phosphate dehydrogenase (phosphorylating): gap (QBE54_06575).
(3) 3-Phospho-D-glyceroyl phosphate <=> 3-Phospho-D-glycerate. Reaction R01512.
(4) 3-Phospho-D-glycerate <=> 2-Phospho-D-glycerate. Reaction R01518.
(5) 2-Phospho-D-glycerate <=> Phosphoenolpyruvate. 2-Phospho-D-glycerate <=> Phosphoenolpyruvate + H2O (R00658, EC 4.2.1.11). Catalysed by enolase 1/2/3: eno (QBE54_11300).
(6) Phosphoenolpyruvate => Pyruvate. ATP + Pyruvate <=> ADP + Phosphoenolpyruvate (R00200, EC 2.7.1.40). Catalysed by pyruvate kinase: pyk (QBE54_11220).

[Formaldehyde assimilation, ribulose monophosphate pathway (module M00345, complete in this genome)]
(1) D-Ribulose 5-phosphate + Formaldehyde <=> D-arabino-Hex-3-ulose 6-phosphate. Reaction R05338.
(2) D-arabino-Hex-3-ulose 6-phosphate <=> D-Fructose 6-phosphate (R05339, EC 5.3.1.27). Catalysed by 6-phospho-3-hexuloisomerase: QBE54_09155.
(3) D-Fructose 6-phosphate <=> D-Fructose 1,6-bisphosphate. ATP + D-Fructose 6-phosphate <=> ADP + D-Fructose 1,6-bisphosphate (R00756, EC 2.7.1.11). Catalysed by ATP-dependent phosphofructokinase / diphosphate-dependent phosphofructokinase: QBE54_00165, pfp (QBE54_06395).
(4) D-Fructose 1,6-bisphosphate <=> D-Glyceraldehyde 3-phosphate. Reaction R01068.

[Proline biosynthesis, glutamate => proline (module M00015, complete in this genome)]
(1) L-Glutamate => L-Glutamyl 5-phosphate. ATP + L-Glutamate <=> ADP + L-Glutamyl 5-phosphate (R00239, EC 2.7.2.11). Catalysed by glutamate 5-kinase: proB (QBE54_04120).
(2) L-Glutamyl 5-phosphate => L-Glutamate 5-semialdehyde. Reaction R03313.
(3) L-Glutamate 5-semialdehyde => (S)-1-Pyrroline-5-carboxylate. L-Glutamate 5-semialdehyde <=> (S)-1-Pyrroline-5-carboxylate + H2O (R03314). Non-enzymatic.
(4) (S)-1-Pyrroline-5-carboxylate => L-Proline. L-Proline + NADP+ <=> (S)-1-Pyrroline-5-carboxylate + NADPH + H+ (R01251, EC 1.5.1.2). Catalysed by pyrroline-5-carboxylate reductase: proC (QBE54_06125).

[Threonine biosynthesis, aspartate => homoserine => threonine (module M00018, partly present)]
(1) L-Aspartate => 4-Phospho-L-aspartate. Reaction R00480.
(2) 4-Phospho-L-aspartate => L-Aspartate 4-semialdehyde. Reaction R02291 (QBE54_05975), as in step 2 of module M00527.
(3) L-Aspartate 4-semialdehyde => L-Homoserine. Reaction R01773 or R01775.
(4) L-Homoserine => O-Phospho-L-homoserine. ATP + L-Homoserine <=> ADP + O-Phospho-L-homoserine (R01771, EC 2.7.1.39). Catalysed by homoserine kinase: thrB (QBE54_05965).
(5) O-Phospho-L-homoserine => L-Threonine. O-Phospho-L-homoserine + H2O <=> L-Threonine + Orthophosphate (R01466, EC 4.2.3.1). Catalysed by threonine synthase: thrC (QBE54_05960).

[Serine biosynthesis, glycerate-3P => serine (module M00020, partly present)]
(1) 3-Phospho-D-glycerate <=> 3-Phosphonooxypyruvate. Reaction R01513.
(2) 3-Phosphonooxypyruvate <=> O-Phospho-L-serine. O-Phospho-L-serine + 2-Oxoglutarate <=> 3-Phosphonooxypyruvate + L-Glutamate (R04173, EC 2.6.1.52). Catalysed by phosphoserine aminotransferase: serC (QBE54_04725).
(3) O-Phospho-L-serine => L-Serine. O-Phospho-L-serine + H2O <=> L-Serine + Orthophosphate (R00582, EC 3.1.3.3). Catalysed by phosphoserine phosphatase: cobC (QBE54_10535).

[Arginine biosynthesis, ornithine => arginine (module M00844, partly present)]
(1) Carbamoyl phosphate + L-Ornithine => L-Citrulline. Carbamoyl phosphate + L-Ornithine <=> Orthophosphate + L-Citrulline (R01398, EC 2.1.3.3). Catalysed by ornithine carbamoyltransferase: argF (QBE54_06430).
(2) L-Citrulline + L-Aspartate => N-(L-Arginino)succinate. Reaction R01954.
(3) N-(L-Arginino)succinate => L-Arginine + Fumarate. N-(L-Arginino)succinate <=> Fumarate + L-Arginine (R01086, EC 4.3.2.1). Catalysed by argininosuccinate lyase: argH (QBE54_04480).

[Further reactions]
  L-Methionine => S-Adenosyl-L-methionine. Orthophosphate + Diphosphate + S-Adenosyl-L-methionine <=> ATP + L-Methionine + H2O (R00177, EC 2.5.1.6). Catalysed by S-adenosylmethionine synthetase: metK (QBE54_04150).
  1-(2-Carboxyphenylamino)-1-deoxy-D-ribulose 5-phosphate => Indoleglycerol phosphate. 1-(2-Carboxyphenylamino)-1-deoxy-D-ribulose 5-phosphate <=> Indoleglycerol phosphate + CO2 + H2O (R03508, EC 4.1.1.48). Catalysed by indole-3-glycerol phosphate synthase: trpC (QBE54_11170).
  Indoleglycerol phosphate => L-Tryptophan. L-Serine + Indoleglycerol phosphate <=> L-Tryptophan + D-Glyceraldehyde 3-phosphate + H2O (R02722, EC 4.2.1.20). Catalysed by tryptophan synthase alpha chain: trpA (QBE54_11155).
  (R)-2-Methylmalate => 2-Methylmaleate. (R)-2-Methylmalate <=> 2-Methylmaleate + H2O (R03896, EC 4.2.1.35). Catalysed by 3-isopropylmalate/(R)-2-methylmalate dehydratase small subunit: QBE54_10035.
  2-Methylmaleate => D-erythro-3-Methylmalate. 2-Methylmaleate + H2O <=> D-erythro-3-Methylmalate (R03898, EC 4.2.1.35). Catalysed by 3-isopropylmalate/(R)-2-methylmalate dehydratase small subunit: QBE54_10035.
  Chorismate <=> Prephenate (R01715, EC 5.4.99.5). Catalysed by chorismate mutase: aroH (QBE54_06875).
  Phenylpyruvate => L-Phenylalanine. L-Phenylalanine + 2-Oxoglutarate <=> Phenylpyruvate + L-Glutamate (R00694, EC 2.6.1.9). Catalysed by histidinol-phosphate aminotransferase: hisC.
  3-(4-Hydroxyphenyl)pyruvate => L-Tyrosine. L-Tyrosine + 2-Oxoglutarate <=> 3-(4-Hydroxyphenyl)pyruvate + L-Glutamate (R00734, EC 2.6.1.9). Catalysed by histidinol-phosphate aminotransferase: hisC.
  O-Acetyl-L-serine + Hydrogen sulfide => L-Cysteine. O-Acetyl-L-serine + Hydrogen sulfide <=> L-Cysteine + Acetate (R00897, EC 2.5.1.47). Catalysed by cysteine synthase: cysK (QBE54_00530).
  3-Methyl-2-oxobutanoic acid => alpha-Isopropylmalate. alpha-Isopropylmalate + CoA <=> Acetyl-CoA + 3-Methyl-2-oxobutanoic acid + H2O (R01213, EC 2.3.3.13). Catalysed by 2-isopropylmalate synthase: cimA (QBE54_03920).
  alpha-Isopropylmalate => (2R,3S)-3-Isopropylmalate. (2R,3S)-3-Isopropylmalate <=> alpha-Isopropylmalate (R10170, EC 4.2.1.33). Catalysed by 3-isopropylmalate/(R)-2-methylmalate dehydratase small subunit: QBE54_10035.
  L-Glutamate => L-Glutamine. ATP + L-Glutamate + Ammonia <=> ADP + Orthophosphate + L-Glutamine (R00253, EC 6.3.1.2). Catalysed by glutamine synthetase: glnA (QBE54_04485).
  L-Glutamine => L-Glutamate. 2 L-Glutamate + NADP+ <=> L-Glutamine + 2-Oxoglutarate + NADPH + H+ (R00114, EC 1.4.1.13). Catalysed by glutamate synthase (NADPH) small chain: gltA (QBE54_04915).
  Glycine <=> L-Serine. 5,10-Methylenetetrahydrofolate + Glycine + H2O <=> Tetrahydrofolate + L-Serine (R00945, EC 2.1.2.1). Catalysed by glycine hydroxymethyltransferase: glyA (QBE54_02640).
  (S)-1-Pyrroline-5-carboxylate => L-Proline. L-Proline + NAD+ <=> (S)-1-Pyrroline-5-carboxylate + NADH + H+ (R01248, EC 1.5.1.2). Catalysed by pyrroline-5-carboxylate reductase: proC.
  O-Phospho-L-serine => L-Cysteine. O-Phospho-L-serine + Hydrogen sulfide <=> L-Cysteine + Orthophosphate (R07274, EC 2.5.1.47). Catalysed by cysteine synthase: cysK.
  L-Histidinol => L-Histidine. L-Histidinol + 2 NAD+ + H2O <=> L-Histidine + 2 NADH + 2 H+ (R01158, EC 1.1.1.23). Catalysed by histidinol dehydrogenase: hisD.
  L-Leucine <=> 4-Methyl-2-oxopentanoate. L-Leucine + 2-Oxoglutarate <=> 4-Methyl-2-oxopentanoate + L-Glutamate (R01090, EC 2.6.1.42). Catalysed by branched-chain amino acid aminotransferase: ilvE.

[Modules complete in this genome]
  Lysine biosynthesis, DAP aminotransferase pathway, aspartate => lysine (M00527)
  Valine/isoleucine biosynthesis, pyruvate => valine / 2-oxobutanoate => isoleucine (M00019)
  Cysteine biosynthesis, serine => cysteine (M00021)
  Shikimate pathway, phosphoenolpyruvate + erythrose-4P => chorismate (M00022)
  Histidine biosynthesis, PRPP => histidine (M00026)
  Ornithine biosynthesis, glutamate => ornithine (M00028)
  Formaldehyde assimilation, ribulose monophosphate pathway (M00345)
  Glycolysis, core module involving three-carbon compounds (M00002)
  Pentose phosphate pathway, non-oxidative phase, fructose-6P => ribose-5P (M00007)
  Proline biosynthesis, glutamate => proline (M00015)
  Leucine biosynthesis, 2-oxoisovalerate => 2-oxoisocaproate (M00432)
